469618.10 (emmamglass/Bacterial_Pathogens_GENRE_Database), a genome-scale metabolic model of Fusobacterium varium ATCC 27725: subsystems with one or two reactions
The model file names no subsystems; reactions are grouped by the subsystem or pathway that their identifiers have in BiGG, VMH, KEGG or MetaCyc, so a group may be only a fragment of its pathway.
The model names genes by KEGG entries, such as now:GBF35_11770. These are probably homologs, not this organism's own genes.

- beta-D-Glucosyl-2-coumarinate + H2O <=> beta-D-Glucose + 2-Coumarinate in the cytosol. Beta-D-Glucosyl-2-Coumarinate Glucohydrolase (EC 3.2.1.21), encoded by now:GBF35_11770.
- 5-Hydroxyferuloyl-CoA + S-Adenosyl-L-methionine <=> Sinapoyl-CoA + S-Adenosyl-homocysteine + H+ in the cytosol. S-Adenosyl-L-Methionine:Caffeoyl-Coa 3-O-Methyltransferase (EC 2.1.1.104), encoded by fnu:FN0314.
Subsystem: Phenylpropanoid biosynthesis

- 3-Oxostearoyl-CoA + NADPH + H+ <=> 3-Hydroxystearoyl-CoA + NADP in the cytosol. rxn07573 (EC 1.1.1.-), encoded by fva:FV113G1_21600 or dwd:DSCW_59070.
Subsystem: Biosynthesis of unsaturated fatty acids

- 3-Hydroxy-3-(4-methylpent-3-en-1-yl)glutaryl-CoA <=> 7-Methyl-3-oxo-6-octenoyl-CoA + Acetate in the cytosol. 3-Hydroxy-3-(4-Methylpent-3-En-1-Yl)Glutaryl-Coa Acetate-Lyase (7-Methyl-3-Oxooct-6-Enoyl-Coa-Forming) (EC 4.1.3.26, 4.1.3.4), encoded by fva:FV113G1_27550.
Subsystem: Geraniol degradation

- HMG-CoA => Acetoacetate + Acetyl-CoA in the cytosol. Hydroxymethylglutaryl Coenzyme A Lyase (EC 4.1.3.4), encoded by fva:FV113G1_27550.
- Acetoacetate + Succinyl-CoA <=> Succinate + Acetoacetyl-CoA in the cytosol. Succinyl-Coa:Acetoacetate Coa-Transferase (EC 2.8.3.5), encoded by bfv:C628_06315.
Subsystem: Synthesis and degradation of ketone bodies

- Androstenedione + A <=> AH2 + 1,4-Androstadiene-3,17-dione in the cytosol. androstenedione:acceptor Delta1-oxidoreductase (EC 1.3.99.4), encoded by ded:DHBDCA_p2416.
- 3-HSA + O2 + FMNH2 => 3,4-Dihydroxy-9,10-secoandrosta-1,3,5(10)-triene-9,17-dione + H2O + FMN in the cytosol. 3-Hydroxy-9,10-Secoandrosta-1,3,5(10)-Triene-9,17-Dione,Fmnh2:Oxygen Oxidoreductase (EC 1.14.14.12), encoded by scb:SCAB_14791.
Subsystem: Steroid degradation

- Phosphoenolpyruvate + Glycerone => Pyruvate + Glycerone-phosphate in the cytosol. Phosphoenolpyruvate:glycerone phosphotransferase (EC 2.7.1.121), encoded by lne:FZC33_06400 or fva:FV113G1_14080 or fva:FV113G1_31370 or plap:EAO79_14435 or ful:C4N20_15315 or fva:FV113G1_19750 or ful:C4N20_15310 or fva:FV113G1_19760 or sen:SACE_6246.
Subsystem: glycerol degradation V

- NADPH + FMN + H+ <=> NADP + FMNH2 in the cytosol. FMN reductase (EC 1.5.1.-, 1.5.1.29, 1.5.1.38), encoded by slx:SLAV_10300 or shv:AAT16_09605 or dho:Dia5BBH33_16730 or suu:M013TW_0362 or lao:AOX59_16365 or fpr:FP2_26480.
- NAD + FMNH2 <=> NADH + FMN + H+ in the cytosol. FMNH2:NAD+ oxidoreductase (EC 1.5.1.-, 1.5.1.29, 1.5.1.39), encoded by dho:Dia5BBH33_16730 or fpr:FP2_26480.
Subsystem: Butirosin and neomycin biosynthesis

- D-Ribulose5-phosphate <=> D-Arabinose5-phosphate in the cytosol. D-Arabinose-5-Phosphate Aldose-Ketose-Isomerase (EC 5.3.1.13), encoded by fva:FV113G1_32520 or poa:CW731_03395.
Subsystem: superpathway of (Kdo)2-lipid A biosynthesis

- dTDP-3-amino-3,6-dideoxy-alpha-D-galactopyranose + 2-Oxoglutarate <=> TDP-3-keto-6-deoxy--alphaD-galactose + L-Glutamate in the cytosol. Dtdp-3-Amino-3,6-Dideoxy-Alpha-D-Galactopyranose:2-Oxoglutarate Aminotransferase (EC 2.6.1.90), encoded by ag:AAS55722.
- dTDP-4-oxo-6-deoxy-D-glucose <=> TDP-3-keto-6-deoxy--alphaD-galactose in the cytosol. Dtdp-4-Dehydro-6-Deoxy-Alpha-D-Glucopyranose:Dtdp-3-Dehydro-6-Deoxy-Alpha-D-Galactopyranose Isomerase (EC 5.3.2.3), encoded by ag:AAS55720.
Subsystem: dTDP-3-acetamido-alpha-D-fucose biosynthesis

- CMP-KDO + kdo2-lipid iva <=> Kdo3-lipid IVA + CMP + H+ in the cytosol. Cmp-3-Deoxy-D-Manno-Oct-2-Ulosonate:(Kdo)2-Lipid Iva 3-Deoxy-D-Manno-Oct-2-Ulosonate Transferase [(2->8) Glycosidic Bond-Forming] (EC 2.4.99.14), encoded by frf:LO80_08285 or metg:HT051_13350 or hor:Hore_18890 or hhl:Halha_2401.
Subsystem: Kdo transfer to lipid IVA III (Chlamydia)

- H+ + Malonyl-CoA => CO2 + Acetyl-CoA in the cytosol. Malonyl-CoA Decarboxylase (EC 4.1.1.9), encoded by sme:SMa0151.
Subsystem: beta-Alanine metabolism

- L-Ascorbate + Protein N-pros-phosphohistidine <=> L-Ascorbate 6-phosphate + Protein histidine in the cytosol. rxn07486 (EC 2.7.1.69), encoded by fva:FV113G1_02300 or fva:FV113G1_02290 or fva:FV113G1_02310 or bcir:C2I06_15950 or pih:UB51_09680 or dpm:FNV33_02195.
- L-Galactose + NAD <=> L-Galactono-1,4-lactone + NADH + H+ in the cytosol. L-Galactose:Nad+ 1-Oxidoreductase (EC 1.1.1.122, 1.1.1.316), encoded by bcz:BCE33L3116.
Subsystem: Ascorbate and aldarate metabolism

- H2O + H+ + 5-Methylthioadenosine <=> 5'-Deoxy-5'-methylthioinosine + NH3 in the cytosol. S-Methyl-5'-Thioadenosine Amidohydrolase (EC 3.5.4.31), encoded by roa:Pd630_LPD02146 or mmil:sm9_0006 or barc:AOA65_0527 or cbol:CGC65_11185 or crs:FQB35_05575.
Subsystem: S-methyl-5'-thioadenosine degradation III

- Molybdopterin + ATP <=> 5'-O-{[({[(5aR,8R,9aR)-2-amino-4-oxo-6-sulfanyl-7-sulfido-3,5,5a,8,9a,10-hexahydro-4H-pyrano[3,2-g]pteridin-8-yl]methoxy}phosphinato)oxy]phosphinato}adenosine + PPi in the cytosol. ATP:molybdopterin adenylyltransferase (EC 2.7.7.75), encoded by carg:RSJ17_17235 or fva:FV113G1_20830.
- Molybdate + H+ + 5'-O-{[({[(5aR,8R,9aR)-2-amino-4-oxo-6-sulfanyl-7-sulfido-3,5,5a,8,9a,10-hexahydro-4H-pyrano[3,2-g]pteridin-8-yl]methoxy}phosphinato)oxy]phosphinato}adenosine <=> Mo-molybdopterin + H2O + AMP in the cytosol. Adenylyl-Molybdopterin:Molybdate Molybdate Transferase (Amp-Forming) (EC 2.10.1.1), encoded by aai:AARI_04680.
Subsystem: molybdenum cofactor biosynthesis

- Cephalosporin C + H2O <=> Deacetylcephalosporin C + Acetate + H+ in the cytosol. Cephalosporin-C acetylhdrolase (EC 3.1.1.41), encoded by ful:C4N20_05240 or bae:BATR1942_20230.
- Penam + H2O <=> Penicilloic acid + H+ in the cytosol. Penicillin hydrolase (EC 3.5.2.6), encoded by alus:STSP2_00013 or ped:ING2D1G_1600 or fva:FV113G1_05930 or fva:FV113G1_01750.
Subsystem: Penicillin and cephalosporin biosynthesis

- GDP-mannose + Dolichyl phosphate + H+ <=> Dolichyl phosphate D-mannose + GDP in the cytosol. GDPmannose:dolichyl-phosphate O-beta-D-mannosyltransferase (EC 2.4.1.83), encoded by thv:ADU37_CDS21580 or pjd:Pjdr2_5488.
Subsystem: N-Glycan biosynthesis

- H2O + Trehalose 6-phosphate <=> beta-D-Glucose + beta-D-Glucose 6-phosphate in the cytosol. R06113 (EC 3.2.1.122, 3.2.1.93), encoded by fva:FV113G1_03940 or ful:C4N20_08455.
Subsystem: trehalose degradation I (low osmolarity)

- 3-Hydroxybutanoyl-CoA + NADP <=> Acetoacetyl-CoA + NADPH + H+ in the cytosol. (S)-3-Hydroxybutanoyl-CoA:NADP+ oxidoreductase (EC 1.1.1.157, 1.1.1.36), encoded by fva:FV113G1_11870 or fva:FV113G1_31100.
Subsystem: acetyl-CoA fermentation to butanoate II

- Pyruvate + H+ + 2-Oxobutyrate <=> CO2 + 2-Aceto-2-hydroxybutanoate in the cytosol. Acetolactate Synthase (EC 2.2.1.6), encoded by rub:GBA63_11955 or bfg:BF638R_2594.
- 2 Pyruvate + H+ => CO2 + (2S)-2-hydroxy-2-methyl-3-oxobutanoate in the cytosol. (S)-2-acetolactate pyruvate-lyase (carboxylating) (EC 2.2.1.6, 4.1.3.18), encoded by rub:GBA63_11955 or bfg:BF638R_2594.
Subsystem: Valine, leucine and isoleucine biosynthesis

- H2CO3 + H+ <=> H2O + CO2 in the cytosol. Carbonic acid hydro-lyase (EC 4.2.1.1), encoded by app:CAP2UW1_4334 or fva:FV113G1_20740.
Subsystem: cyanate degradation

- L-Alanine <=> D-Alanine in the cytosol. ALAR (EC 5.1.1.1), encoded by fva:FV113G1_06910 or fva:FV113G1_20700.
- 2 D-Alanine + ATP => Ala-Ala + ADP + Phosphate + H+ in the cytosol. ALAALAr (EC 6.3.2.4), encoded by elm:ELI_4118 or fva:FV113G1_34990.
Subsystem: D-Alanine metabolism

- H2O + L-Tyrosine => Phenol + NH3 + Pyruvate in the cytosol. L-Tyrosine Phenol-Lyase (Deaminating; Pyruvate-Forming) (EC 4.1.99.2), encoded by fva:FV113G1_10500.
- 3,4-Dihydroxymandelaldehyde + NADH + H+ <=> 3,4-Dihydroxyphenylethyleneglycol + NAD in the cytosol. 3,4-Dihydroxyphenylglycolaldehyde Reductase (EC 1.1.1.1), encoded by fva:FV113G1_03390 or dor:Desor_1168.
Subsystem: Tyrosine metabolism

- Sulfatide + H2O <=> Sulfate + H+ + Cerebroside in the cytosol. Sulfatide sulfohydrolase (EC 3.1.6.1, 3.1.6.8), encoded by pbas:SMSP2_01427 or bhy:BHWA1_00429 or paej:H70737_17455 or bip:Bint_1411 or vir:X953_15095.
- Cerebroside + 5-acetamido-3,5-dideoxy-D-glycero-beta-D-galacto-non-2-ulopyranosonate <=> GM4 + H2O in the cytosol. Acylneuraminyl hydrolase (EC 3.2.1.18), encoded by fmo:C4N19_02990.
Subsystem: Sphingolipid metabolism

- Aminofructose 6-phosphate + ribose-5-phosphate <=> Iminoerythrose 4-phosphate + Sedoheptulose7-phosphate in the cytosol. 1-deoxy-1-imino-D-erythrose 4-phosphate synthase (EC 2.2.1.1), encoded by fva:FV113G1_02540 or apv:Apar_0129 or fva:FV113G1_02530.
Subsystem: Biosynthesis of ansamycins

- D-fructose-6-phosphate + Glyceraldehyde3-phosphate <=> D-Erythrose4-phosphate + D-Xylulose5-phosphate in the cytosol. Transketolase, Putative (EC 2.2.1.1), encoded by fva:FV113G1_02540 or apv:Apar_0129 or fva:FV113G1_02530.
- Glycerone-phosphate + D-Erythrose4-phosphate <=> Sedoheptulose 1,7-bisphosphate in the cytosol. Sedoheptulose 1,7-Bisphosphate D-Glyceraldehyde-3-Phosphate-Lyase (EC 4.1.2.-, 4.1.2.13), encoded by fva:FV113G1_02330 or ful:C4N20_04200 or fva:FV113G1_22930.
Subsystem: Carbon fixation in photosynthetic organisms

- N-Cyclohexylformamide + H+ <=> Cyclohexyl isocyanide + H2O in the cytosol. N-cyclohexylformamide hydro-lyase (EC 4.2.1.103), encoded by suls:Sdiek1_0805.
- 2-Oxepanone + H2O => 6-Hydroxyhexanoate + H+ in the cytosol. epsilon-Caprolactone lactonohydrolase (EC 3.1.1.-, 3.1.1.17), encoded by lmoi:VV02_08280 or lmoi:VV02_16325.
Subsystem: Caprolactam degradation

- Ribose <=> beta-D-Ribofuranose in the cytosol. D-Ribose Pyranase (EC 5.-.-.-, 5.4.99.-, 5.4.99.62), encoded by ful:C4N20_12610.
Subsystem: ribose phosphorylation

- (S)-4-Hydroxymandelate + FMN <=> 4-Hydroxybenzoylformate + FMNH2 in the cytosol. rxn04482, encoded by fva:FV113G1_10750.
- dTDP 1-ester with (6R)-5,6-dihydro-4-hydroxy-6-methyl-5-oxo-2H-pyran + Pyridoxamine phosphate <=> dTDP-3-amino-2,3,6-trideoxy-D-threo-hexopyranos-4-ulose + Pyridoxal phosphate in the cytosol. rxn04480, encoded by bgz:XH91_11590.
Subsystem: Biosynthesis of vancomycin group antibiotics

- Succinyl-CoA + L-Malate <=> Malyl-CoA + Succinate in the cytosol. Succinyl-Coa:Malate Coa-Transferase (EC 2.8.3.-, 2.8.3.22), encoded by cau:Caur_0178.
- NADP + Propionyl-CoA <=> NADPH + H+ + Acrylyl-CoA in the cytosol. Propanoyl-Coa:Nadp+ 2-Oxidoreductase, Nucleus (EC 1.3.1.-, 1.3.1.84), encoded by ipo:Ilyop_2502.
Subsystem: Carbon fixation pathways in prokaryotes

- 4,4'-Diaponeurosporenic acid => Glycosyl-4,4'-diaponeurosporenoate in the cytosol. 4,4'-diaponeurosporenoate glucosyltransferase (EC 2.4.1.-), encoded by emu:EMQU_0490.
Subsystem: Carotenoid biosynthesis

- (2-Naphthyl)methanol + NAD <=> 2-Naphthaldehyde + NADH + H+ in the cytosol. Alcohol:Nad+ Oxidoreductase (EC 1.1.1.1), encoded by fva:FV113G1_03390 or dor:Desor_1168.
- 1-Naphthalenemethanol + NAD <=> 1-Naphthaldehyde + NADH + H+ in the cytosol. 1-Hydroxymethylnaphthalene:Nad+ Oxidoreductase (EC 1.1.1.1), encoded by fva:FV113G1_03390 or dor:Desor_1168.
Subsystem: Naphthalene degradation

- 2,4-Diamino-6-nitrotoluene <=> 2,4-Diamino-6-hydroxylaminotoluene in the cytosol. rxn07824 (EC 1.12.99.6, 1.2.7.1, 1.2.99.2), encoded by fva:FV113G1_04670 or fva:FV113G1_04690 or fva:FV113G1_27510 or ful:C4N20_03945 or harc:HARCEL1_04935 or fva:FV113G1_04700.
Subsystem: Nitrotoluene degradation

- ATP + Dephospho-CoA <=> 2'-(5''-triphosphoribosyl)-3'-dephospho-CoA + Adenine in the cytosol. Atp:3'-Dephospho-Coa 5-Triphosphoribosyltransferase (EC 2.4.2.52, 2.7.8.25), encoded by auh:AWM75_07060 or fva:FV113G1_07070.
Subsystem: citrate lyase activation

- GM2 + H2O <=> GM3 + N-Acetyl-beta-D-galactosamine in the cytosol. N-Acetyl-D-galactosaminyl-(N-acetylneuraminyl)-D-galactosyl-D- glucosylceramide N-acetylhexosaminohydrolase (EC 3.2.1.52), encoded by gdj:Gdia_1396.
Subsystem: Glycosphingolipid biosynthesis - ganglio series

- Hexanoyl-CoA + O2 => (2E)-Hexenoyl-CoA + H2O2 in the cytosol. Acyl-Coa Oxidase (EC 1.3.3.6), encoded by ctc:CTC_01387 or fva:FV113G1_26840 or fnu:FN1424 or cazo:G3A45_00360.
Subsystem: fatty acid beta-oxidation II (peroxisome)

- 15(S)-HPETE + 2 GSH => Oxidized glutathione + 15(S)-HETE + H2O in the cytosol. Glutathione: 15-HPETE oxidoreductase (EC 1.11.1.9), encoded by faa:HMPREF0389_01233 or ful:C4N20_07245.
- 5(S)-HPETE + 2 GSH => 5-HETE + H2O + Oxidized glutathione in the cytosol. Glutathione: 5-HPETE oxidoreductase (EC 1.11.1.9), encoded by faa:HMPREF0389_01233 or ful:C4N20_07245.
Subsystem: Arachidonic acid metabolism

- Acetyl-CoA + Butyryl-CoA <=> 3-Oxohexanoyl-CoA + CoA in the cytosol. Acetyl-Coa C-Acyltransferase, Putative / 3-Ketoacyl-Coa Thiolase, Putative (EC 2.3.1.16, 2.3.1.9), encoded by fva:FV113G1_11850 or fva:FV113G1_21610.
Subsystem: Fatty acid elongation

- Plasmenylethanolamine + H2O <=> 2-Acyl-1-(1-alkenyl)-sn-glycero-3-phosphate + H+ + Aminoethanol in the cytosol. R07385 (EC 3.1.4.4), encoded by hte:Hydth_1805.
Subsystem: Ether lipid metabolism

- tRNA + DMAPP <=> tRNA containing 6-isopentenyladenosine + PPi in the cytosol. delta2-isopentenyl-diphosphate:tRNA isopentenyltransferase (EC 2.5.1.75), encoded by fva:FV113G1_28820.
Subsystem: Zeatin biosynthesis

- Lipoyl-ACP + Apoprotein <=> Protein N6-(lipoyl)lysine + H+ + ACP in the cytosol. lipoyl-[acp]:protein N6-lipoyltransferase (EC 2.3.1.181), encoded by bdo:EL88_08185.
- Apoprotein + Octanoyl-ACP <=> Protein N6-(octanoyl)lysine + H+ + ACP in the cytosol. octanoyl-[acp]:protein N6-octanoyltransferase (EC 2.3.1.181), encoded by bdo:EL88_08185.
Subsystem: Lipoic acid metabolism

- Nonaketamide monocyclic intermediate <=> Nonaketamide tricyclic intermediate in the cytosol. R09188, encoded by ag:AAC38443.
Subsystem: Tetracycline biosynthesis

- NAD + CoA + Propanal <=> NADH + H+ + Propionyl-CoA in the cytosol. Propanal:Nad+ Oxidoreductase (Coa-Acylating) (EC 1.2.1.-, 1.2.1.87), encoded by ful:C4N20_01445.
Subsystem: Xylene degradation

- Long-chain acyl-CoA + 2 NADPH + 2 H+ <=> 2 NADP + CoA + 1-Alcohol in the cytosol. long-chain-primary-alcohol:NADP+ oxidoreductase (CoA-acylating) (EC 1.2.1.-), encoded by dva:DAD186_19570.
Subsystem: Cutin, suberine and wax biosynthesis

- Chloroacetic acid + H2O <=> Cl- + H+ + Glycolate in the cytosol. Chloroacetic acid halidohydrolase (EC 3.8.1.2, 3.8.1.3), encoded by ful:C4N20_15000.
Subsystem: Chlorocyclohexane and chlorobenzene degradation

- Glycerol-3-phosphate + Stearoyl-[acyl-carrier protein] <=> 1-octadecanoyl-sn-glycerol 3-phosphate + ACP in the cytosol. glycerol-3-phosphate acyltransferase (C18:0), no gene assigned.
Subsystem: oleate biosynthesis III (cyanobacteria)

- L-Cysteine <=> H2S + (2R)-2-azaniumyl-4-{[(2R)-2-azaniumyl-2-carboxylatoethyl]sulfanyl}butanoate in the cytosol. rxn45238_c, no gene assigned.
Subsystem: hydrogen sulfide biosynthesis II (mammalian)

- Squalene 2,3-oxide <=> Cycloartenol in the cytosol. (S)-2,3-Epoxysqualene mutase (cyclizing, cycloartenol-forming) (EC 5.4.99.8), no gene assigned.
Subsystem: Steroid biosynthesis

- 11 NADPH + S-Adenosyl-L-methionine + Acetyl-CoA + 18 H+ + 8 Malonyl-CoA => Dihydromonacolin L + 6 H2O + 11 NADP + 9 CoA + 8 CO2 + S-Adenosyl-homocysteine in the cytosol. Acyl-Coa:Malonyl-Coa C-Acyltransferase (Decarboxylating, Oxoacyl- And Enoyl-Reducing, Thioester-Hydrolysing) (EC 2.3.1.161), no gene assigned.
Subsystem: lovastatin biosynthesis

- 2 Fe2+ [extracellular] <=> 2 Fe2+ [cytosol]. RXN-9458.ce, no gene assigned.
Subsystem: iron reduction and absorption

- Pyruvate + L-Aspartate4-semialdehyde => 2 H2O + H+ + Dihydrodipicolinate in the cytosol. Dihydrodipicolinic Acid Synthase (EC 4.2.1.52), no gene assigned.
Subsystem: L-lysine biosynthesis I

- L-Glutamine + ribose-5-phosphate + Glyceraldehyde3-phosphate => 3 H2O + Phosphate + Pyridoxal phosphate + L-Glutamate + H+ in the cytosol. Pyridoxal 5'-Phosphate Synthase (Glutamine Hydrolyzing) (EC 4.3.3.6), no gene assigned.
Subsystem: pyridoxal 5'-phosphate biosynthesis II

- 3 H+ + H2S + L-Aspartate4-semialdehyde + 2 Reduced-ferredoxins <=> H2O + Homocysteine + 2 Oxidized-ferredoxins in the cytosol. rxn41427_c (EC 2.8.1.m), no gene assigned.
Subsystem: L-methionine biosynthesis IV (archaea)

- 16 H2O + 16 ATP + N2 + 8 Reduced-ferredoxins <=> 16 ADP + 16 Phosphate + 2 NH3 + 6 H+ + H2 + 8 Oxidized-ferredoxins in the cytosol. NITROGENASE-RXN (EC 1.18.6.1), no gene assigned.
Subsystem: nitrogen fixation I (ferredoxin)